One subsystem of AGORA2 Blautia torques ERR1203966, a genome-scale metabolic model of Blautia torques ERR1203966, version 2.01: 13 reactions and 8 genes.

- L-aspartate + H2O + O2 -> Hydrogen peroxide + Ammonium + Oxaloacetate in the cytosol. L-aspartate oxidase (EC 1.4.3.16), encoded by ERR1203966.contigs.RAST.CDS.1749.
- L-aspartate + Fumarate -> H+ + Iminoaspartate + Succinate in the cytosol. L-aspartate oxidase (EC 1.4.3.16), no gene assigned.
- Dihydroxyacetone phosphate + Iminoaspartate -> 2 H2O + phosphate + quinolinate(2-) in the cytosol. quinolinate synthase (EC 4.1.99.-), encoded by ERR1203966.contigs.RAST.CDS.1748.
- L-aspartate + O2 -> Hydrogen peroxide + H+ + Iminoaspartate in the cytosol. L-aspartate oxidase (EC 1.4.3.16), encoded by ERR1203966.contigs.RAST.CDS.1749.
- ATP + NAD+ -> ADP + H+ + NADP+ in the cytosol. NAD Kinase (EC 2.7.1.23), encoded by ERR1203966.contigs.RAST.CDS.1543.
- dTTP + NAD+ -> dTDP + H+ + NADP+ in the cytosol. NAD kinase (dTTP) (EC 2.7.1.23), encoded by ERR1203966.contigs.RAST.CDS.1543.
- phosphate + N-Ribosylnicotinamide <-> H+ + Nicotinamide + alpha-D-Ribose 1-phosphate in the cytosol. Purine-Nucleoside Phosphorylase (EC 2.4.2.-, 2.4.2.1), encoded by ERR1203966.contigs.RAST.CDS.1177.
- H+ + Nicotinate + alpha-D-Ribose 1-phosphate <-> Nicotinate D-ribonucleoside + phosphate in the cytosol. nucleotide phosphatase (EC 2.4.2.1), encoded by ERR1203966.contigs.RAST.CDS.1177.
- ATP + Deamino-NAD+ + Ammonium -> AMP + H+ + NAD+ + Diphosphate in the cytosol. NAD synthase (nh3) (EC 6.3.1.5, 6.3.5.1), encoded by ERR1203966.contigs.RAST.CDS.2479.
- ATP + Deamino-NAD+ + L-glutamine + H2O -> AMP + L-glutamate + H+ + NAD+ + Diphosphate in the cytosol. NAD Synthase (Glutamine-Hydrolysing) (EC 6.3.5.1), encoded by ERR1203966.contigs.RAST.CDS.2479.
- H+ + Nicotinate + 5-Phospho-alpha-D-ribose 1-diphosphate -> Nicotinate D-ribonucleotide + Diphosphate in the cytosol. NAPRTase (EC 2.4.2.11), encoded by ERR1203966.contigs.RAST.CDS.2431.
- ATP + H+ + Nicotinate D-ribonucleotide -> Deamino-NAD+ + Diphosphate in the cytosol. Nicotinate-Nucleotide Adenylyltransferase (EC 2.7.7.1, 2.7.7.18), encoded by ERR1203966.contigs.RAST.CDS.2772.
- 5,6-Dimethylbenzimidazole + Nicotinate D-ribonucleotide -> N1-(5-Phospho-alpha-D-ribosyl)-5,6-dimethylbenzimidazole + H+ + Nicotinate in the cytosol. Nicotinate-nucleotide dimethylbenzimidazole phosphoribosyltransferase (EC 2.4.2.21), encoded by ERR1203966.contigs.RAST.CDS.1337.

Genes: ERR1203966.contigs.RAST.CDS.1749, ERR1203966.contigs.RAST.CDS.1543, ERR1203966.contigs.RAST.CDS.2479, ERR1203966.contigs.RAST.CDS.2431, ERR1203966.contigs.RAST.CDS.2772, ERR1203966.contigs.RAST.CDS.1337, ERR1203966.contigs.RAST.CDS.1177, ERR1203966.contigs.RAST.CDS.1748

Subsystem: NAD metabolism